One subsystem of Achromobacter xylosoxidans JMCD_G1432 (cristalzucsd/Achromobacter_xylosoxidans), a genome-scale metabolic model of Achromobacter xylosoxidans: 40 reactions and 3 genes.
The model file names no subsystems; reactions are grouped by the subsystem or pathway that their identifiers have in BiGG, VMH, KEGG or MetaCyc, so a group may be only a fragment of its pathway.

reaction | equation | compartment | EC | gene rule | PMID
DsbA protein reoxidation reaction (aerobic) | Periplasmic protein disulfide isomerase I (reduced) [periplasm] + Ubiquinone-8 [cytoplasm] => Ubiquinol-8 [cytoplasm] + Periplasmic protein disulfide isomerase I (oxidized) [periplasm] | several | - | fig|222.466.peg.5421 and fig|222.466.peg.839 | -
gg4abut transport via diffusion | Gamma-glutamyl-gamma aminobutyric acid [extracellular] <=> Gamma-glutamyl-gamma aminobutyric acid [periplasm] | several | - | - | -
gg4abut transport via diffusion | Gamma-glutamyl-gamma aminobutyric acid [periplasm] <=> Gamma-glutamyl-gamma aminobutyric acid [cytoplasm] | several | - | - | -
acglu transport via diffusion | N-Acetyl-L-glutamate [extracellular] <=> N-Acetyl-L-glutamate [periplasm] | several | - | - | -
acglu transport via diffusion | N-Acetyl-L-glutamate [periplasm] <=> N-Acetyl-L-glutamate [cytoplasm] | several | - | - | -
Ammonia monooxygenase | 2 H+ [cytoplasm] + Ammonium [periplasm] + Ubiquinol-8 [cytoplasm] + O2 [periplasm] => H2O [periplasm] + 3 H+ [periplasm] + Ubiquinone-8 [cytoplasm] + Hydroxylamine [periplasm] | several | - | fig|222.466.peg.1043 | -
Hydroxylamine transport via diffusion | Hydroxylamine [periplasm] => Hydroxylamine [cytoplasm] | several | - | - | -
glu__D transport via diffusion | D-Glutamate [extracellular] <=> D-Glutamate [periplasm] | several | - | - | -
glu__D transport via diffusion | D-Glutamate [periplasm] <=> D-Glutamate [cytoplasm] | several | - | - | -
Hydroxylamine transport via diffusion | Hydroxylamine [extracellular] => Hydroxylamine [periplasm] | several | - | - | -
Dipeptide transport via ABC system gly asp | ATP [cytoplasm] + H2O [cytoplasm] + Gly asp L [extracellular] => H+ [cytoplasm] + ADP [cytoplasm] + Phosphate [cytoplasm] + Gly asp L [periplasm] | several | - | - | -
Dipeptide transport via diffusion | Gly asp L [periplasm] => Gly asp L [cytoplasm] | several | - | - | -
Dipeptide transport via ABC system gly glu | ATP [cytoplasm] + H2O [cytoplasm] + Gly glu L [extracellular] => H+ [cytoplasm] + ADP [cytoplasm] + Phosphate [cytoplasm] + Gly glu L [periplasm] | several | - | - | -
Dipeptide transport via diffusion | Gly glu L [periplasm] => Gly glu L [cytoplasm] | several | - | - | -
Dipeptide transport via ABC system ala gly | ATP [cytoplasm] + H2O [cytoplasm] + L alanylglycine [extracellular] => H+ [cytoplasm] + ADP [cytoplasm] + Phosphate [cytoplasm] + L alanylglycine [periplasm] | several | - | - | -
L_alagly transport via diffusion | L alanylglycine [periplasm] => L alanylglycine [cytoplasm] | several | - | - | -
Dipeptide transport via ABC system gly pro L | ATP [cytoplasm] + H2O [cytoplasm] + Gly pro L [extracellular] => H+ [cytoplasm] + ADP [cytoplasm] + Phosphate [cytoplasm] + Gly pro L [periplasm] | several | - | - | -
gly_pro__L transport via diffusion | Gly pro L [periplasm] => Gly pro L [cytoplasm] | several | - | - | -
Dipeptide transport via ABC system ala asp | ATP [cytoplasm] + H2O [cytoplasm] + Ala L asp L [extracellular] => H+ [cytoplasm] + ADP [cytoplasm] + Phosphate [cytoplasm] + Ala L asp L [periplasm] | several | - | - | -
ala_L_asp__L transport via diffusion | Ala L asp L [periplasm] => Ala L asp L [cytoplasm] | several | - | - | -
Dipeptide transport via ABC system ala gln | ATP [cytoplasm] + H2O [cytoplasm] + Ala Gln [extracellular] => H+ [cytoplasm] + ADP [cytoplasm] + Phosphate [cytoplasm] + Ala Gln [periplasm] | several | - | - | -
ala_L_gln__L transport via diffusion | Ala Gln [periplasm] => Ala Gln [cytoplasm] | several | - | - | -
Dipeptide transport via ABC system ala glu | ATP [cytoplasm] + H2O [cytoplasm] + Ala L glu L [extracellular] => H+ [cytoplasm] + ADP [cytoplasm] + Phosphate [cytoplasm] + Ala L glu L [periplasm] | several | - | - | -
ala_L_glu__L transport via diffusion | Ala L glu L [periplasm] => Ala L glu L [cytoplasm] | several | - | - | -
Dipeptide transport via ABC system ala his | ATP [cytoplasm] + H2O [cytoplasm] + Ala His [extracellular] => H+ [cytoplasm] + ADP [cytoplasm] + Phosphate [cytoplasm] + Ala His [periplasm] | several | - | - | -
ala_L_his__L transport via diffusion | Ala His [periplasm] => Ala His [cytoplasm] | several | - | - | -
Dipeptide transport via ABC system ala leu | ATP [cytoplasm] + H2O [cytoplasm] + Ala Leu [extracellular] => H+ [cytoplasm] + ADP [cytoplasm] + Phosphate [cytoplasm] + Ala Leu [periplasm] | several | - | - | -
ala_L_leu__L transport via diffusion | Ala Leu [periplasm] => Ala Leu [cytoplasm] | several | - | - | -
Dipeptide transport via ABC system ala thr | ATP [cytoplasm] + H2O [cytoplasm] + Ala L Thr L [extracellular] => H+ [cytoplasm] + ADP [cytoplasm] + Phosphate [cytoplasm] + Ala L Thr L [periplasm] | several | - | - | -
ala_L_Thr__L transport via diffusion | Ala L Thr L [periplasm] => Ala L Thr L [cytoplasm] | several | - | - | -
Dipeptide transport via ABC system gly asn | ATP [cytoplasm] + H2O [cytoplasm] + Gly asn L [extracellular] => H+ [cytoplasm] + ADP [cytoplasm] + Phosphate [cytoplasm] + Gly asn L [periplasm] | several | - | - | -
gly_asn__L transport via diffusion | Gly asn L [periplasm] => Gly asn L [cytoplasm] | several | - | - | -
Dipeptide transport via ABC system gly gln | ATP [cytoplasm] + H2O [cytoplasm] + Gly Gln [extracellular] => H+ [cytoplasm] + ADP [cytoplasm] + Phosphate [cytoplasm] + Gly Gln [periplasm] | several | - | - | -
gly_gln__L transport via diffusion | Gly Gln [periplasm] => Gly Gln [cytoplasm] | several | - | - | -
Dipeptide transport via ABC system gly met | ATP [cytoplasm] + H2O [cytoplasm] + Gly Met [extracellular] => H+ [cytoplasm] + ADP [cytoplasm] + Phosphate [cytoplasm] + Gly Met [periplasm] | several | - | - | -
gly_met__L transport via diffusion | Gly Met [periplasm] => Gly Met [cytoplasm] | several | - | - | -
Dipeptide transport via ABC system met ala | ATP [cytoplasm] + H2O [cytoplasm] + Met L ala L [extracellular] => H+ [cytoplasm] + ADP [cytoplasm] + Phosphate [cytoplasm] + Met L ala L [periplasm] | several | - | - | -
met_L_ala__L transport via diffusion | Met L ala L [periplasm] => Met L ala L [cytoplasm] | several | - | - | -
Cytochrome bc1 complex III | 2 H+ [cytoplasm] + Ubiquinol-8 [cytoplasm] + 2 oxidized cytochrome c [periplasm] => 4 H+ [periplasm] + Ubiquinone-8 [cytoplasm] + 2 reduced cytochrome c [periplasm] | several | - | - | -
Cytochrome c oxidase terminal oxidase | 4 H+ [cytoplasm] + 0.5 O2 [cytoplasm] + 2 reduced cytochrome c [periplasm] => 2 H+ [periplasm] + H2O [cytoplasm] + 2 oxidized cytochrome c [periplasm] | several | - | - | -

Genes: fig|222.466.peg.5421, fig|222.466.peg.839, fig|222.466.peg.1043

Subsystem: Transport